Exchange/demand reaction in an organism or community that the file does not name
Subsystem of E. coli iJR904 (bioasp/meneco-pp), a genome-scale metabolic model of an organism or community that the file does not name. It holds 96 reactions.
The model file names no subsystems; reactions are grouped by the subsystem or pathway that their identifiers have in BiGG, VMH, KEGG or MetaCyc, so a group may be only a fragment of its pathway.

Boundary reactions, extraorganism, both ways: (S)-Propane-1,2-diol; 1,5-Diaminopentane; 2-Dehydro-3-deoxy-D-gluconate; 4-Aminobutanoate; Acetate; Acetoacetate; Acetaldehyde; N-Acetyl-D-mannosamine; Adenine; Adenosine; ala-D; ala-L; Allantoin; AMP C10H12N5O7P; arab-L; arg-L; asn-L; asp-L; Butyrate (n-C4:0); Cob(I)alamin; Choline C5H14NO; Citrate; CO2; L-Carnitine; Cytosine; cys-L; dad-2; Deoxyguanosine; Dimethyl sulfoxide; Deoxyuridine; Ethanol; Fe2+; Formate; D-Fructose; fuc1p-L; Fumarate; D-Galactose; galct-D; galctn-D; Galactitol; D-Glucosamine; Gamma-butyrobetaine; D-Gluconate; D-Glucarate; D-Glucuronate; gln-L; Glycine; Glycine betaine; Glycerol; Glycolate C2H3O3; Guanosine; Guanine; H2O; his-L; Hypoxanthine; idon-L; Inosine; Potassium; lac-D; leu-L; lys-L; mal-L; Maltohexaose; Maltotriose C18H32O16; D-Mannose 6-phosphate; D-Mannose; Melibiose C12H22O11; met-D; Nicotinate; NMN C11H14N2O8P; Nitrite; Nitrate; Octadecanoate (n-C18:0); Ornithine; phe-L; Phosphate; Phenylpropanoate; pro-L; Pyruvate; sbt-D; ser-L; Spermidine; Succinate; Taurine C2H7NO3S; Thiamin; Thymidine C10H14N2O5; Trimethylamine; Trehalose; trp-L; Tetradecanoate (n-C14:0); tyr-L; Uracil; Urea CH4N2O; Uridine; val-L; Xanthosine.